Starch and sucrose metabolism in Ralstonia pickettii (strain 12D)
Subsystem of Path2Models BMID000000141290, a genome-scale metabolic model of Ralstonia pickettii (strain 12D). It holds 20 reactions and 29 genes.
The model assigns no subsystems; reactions are grouped by the KEGG pathway of their KEGG reaction, so a group may be only a fragment of its pathway. Arrows are two-way because the pipeline did not curate directions.

- beta-D-fructofuranose 6-phosphate(2-) ⇌ alpha-D-glucose 6-phosphate(2-) in the intracellular. alpha-D-Glucose 6-phosphate ketol-isomerase (EC 5.3.1.9), encoded by Rpic12D_1528 or MetaCyc_GH9Y_1550_MONOMER.
- alpha-D-glucose 6-phosphate(2-) ⇌ alpha-D-glucose 1-phosphate(2-) in the intracellular. alpha-D-Glucose 1-phosphate 1,6-phosphomutase (EC 5.4.2.10, 5.4.2.2, 5.4.2.5, 5.4.2.6, 5.4.2.8), encoded by Rpic12D_0600 or MetaCyc_GH9Y_603_MONOMER.
- H(+) + diphosphate(3-) + UDP-D-glucose(2-) ⇌ H(+) + UTP (3-) + alpha-D-glucose 1-phosphate(2-) in the intracellular. UTP:alpha-D-glucose-1-phosphate uridylyltransferase (EC 2.7.7.9), encoded by Rpic12D_2049 or Rpic12D_3899 or MetaCyc_GH9Y_3961_MONOMER or MetaCyc_GH9Y_2087_MONOMER.
- H(+) + diphosphate(3-) + CDP-D-glucose(2-) ⇌ H(+) + CTP(3-) + alpha-D-glucose 1-phosphate(2-) in the intracellular. CTP:alpha-D-glucose-1-phosphate cytidylyltransferase (EC 2.7.7.33), encoded by Rpic12D_3657 or MetaCyc_GH9Y_3719_MONOMER.
- H(+) + alpha-D-glucose 6-phosphate(2-) + ADP ⇌ ATP + alpha-D-glucose in the intracellular. ATP:alpha-D-glucose 6-phosphotransferase (EC 2.7.1.1, 2.7.1.2), encoded by Rpic12D_3788.
- sucrose + H2O ⇌ beta-D-fructofuranose + alpha-D-glucose in the intracellular. sucrose alpha-glucohydrolase (EC 3.2.1.20, 3.2.1.21, 3.2.1.22, 3.2.1.26, 3.2.1.48), encoded by Rpic12D_1013.
- maltose + H2O ⇌ 2 alpha-D-glucose in the intracellular. maltose glucohydrolase (EC 3.2.1.20), encoded by Rpic12D_1013 or Rpic12D_4047.
- H2O + alpha-D-glucose 6-phosphate(2-) ⇌ phosphate + alpha-D-glucose in the intracellular. alpha-D-Glucose 6-phosphate phosphohydrolase (EC 3.1.3.9), encoded by Rpic12D_3788.
- H(+) + UDP + alpha,alpha-trehalose 6-phosphate(2-) ⇌ alpha-D-glucose 6-phosphate(2-) + UDP-D-glucose(2-) in the intracellular. UDPglucose:D-glucose-6-phosphate 1-alpha-D-glucosyltransferase (EC 2.4.1.15), encoded by Rpic12D_4340 or MetaCyc_GH9Y_4403_MONOMER.
- H2O + UDP-D-glucose(2-) + 2 NAD(+) ⇌ 3 H(+) + 2 NADH(2-) + UDP-alpha-D-glucuronate(3-) in the intracellular. UDP-glucose:NAD+ 6-oxidoreductase (EC 1.1.1.22), encoded by Rpic12D_0578 or Rpic12D_0854 or MetaCyc_GH9Y_581_MONOMER or MetaCyc_GH9Y_861_MONOMER.
- H2O + alpha,alpha-trehalose 6-phosphate(2-) ⇌ alpha,alpha-trehalose + phosphate in the intracellular. Trehalose-6-phosphate phosphohydrolase (EC 3.1.3.12), encoded by Rpic12D_4341 or MetaCyc_GH9Y_4404_MONOMER.
- alpha,alpha-trehalose ⇌ maltose in the intracellular. Maltose alpha-D-glucosylmutase (EC 5.4.99.16, 5.4.99.6), encoded by Rpic12D_4051.
- maltose ⇌ D-glucopyranose + linear maltodextrin in the intracellular. 1,4-alpha-D-Glucan:1,4-alpha-D-glucan 4-alpha-D-glycosyltransferase (EC 2.4.1.25), encoded by Rpic12D_4047 or Rpic12D_1013.
- linear maltodextrin ⇌ starch in the intracellular. 1,4-alpha-D-Glucan:1,4-alpha-D-glucan 6-alpha-D-(1,4-alpha-D-glucano)-transferase (EC 2.4.1.18), encoded by Rpic12D_4050.
- starch ⇌ starch + H2O in the intracellular. 1,4-alpha-D-Glucan glucanohydrolase (EC 3.2.1.1), encoded by Rpic12D_4051.
- alpha,alpha-trehalose ⇌ starch in the intracellular. R09995, encoded by Rpic12D_4046 or Rpic12D_4048 or Rpic12D_4049.
- linear maltodextrin + ADP ⇌ ADP-D-glucose + linear maltodextrin in the intracellular. ADP-glucose:1,4-alpha-D-glucan 4-alpha-D-glucosyltransferase (EC 2.4.1.21), encoded by Rpic12D_4053.
- linear maltodextrin + phosphate ⇌ alpha-maltose 1-phosphate + linear maltodextrin in the intracellular. alpha-maltose 1-phosphate:(1->4)-alpha-D-glucan 4-alpha-D-maltosyltransferase (EC 2.4.99.16), encoded by Rpic12D_4052.
- H(+) + alpha,alpha-trehalose + ADP ⇌ D-glucopyranose + ADP-D-glucose in the intracellular. ADP-glucose: D-glucose 1-alpha-D-glucosyltransferase (EC 2.4.1.245), encoded by MetaCyc_GH9Y_4114_MONOMER.
- beta-D-glucose 1-phosphate(2-) ⇌ beta-D-glucose 6-phosphate(2-) in the intracellular. beta-D-Glucose 1-phosphate 1,6-phosphomutase (EC 5.4.2.6), no gene assigned.

Genes: Rpic12D_1528, MetaCyc_GH9Y_1550_MONOMER, Rpic12D_0600, MetaCyc_GH9Y_603_MONOMER, Rpic12D_3788, Rpic12D_2049, Rpic12D_3899, MetaCyc_GH9Y_3961_MONOMER, MetaCyc_GH9Y_2087_MONOMER, Rpic12D_0578, Rpic12D_0854, MetaCyc_GH9Y_581_MONOMER, MetaCyc_GH9Y_861_MONOMER, Rpic12D_1013, Rpic12D_3657, MetaCyc_GH9Y_3719_MONOMER, Rpic12D_4340, MetaCyc_GH9Y_4403_MONOMER, Rpic12D_4050, Rpic12D_4341, MetaCyc_GH9Y_4404_MONOMER, Rpic12D_4051, Rpic12D_4047, Rpic12D_4053, Rpic12D_4052, Rpic12D_4046, Rpic12D_4048, Rpic12D_4049, MetaCyc_GH9Y_4114_MONOMER